Styrene degradation - Thermoanaerobacter sp. X513
KEGG pathway thx00643
Organism: Thermoanaerobacter sp. X513 (Prokaryotes > Bacteria > Clostridia > Thermoanaerobacter)
Derived from the reference map by orthology, which does not show that the pathway is active here.
Class: Metabolism > Xenobiotics biodegradation and metabolism

## Reactions
- Acrylamide => Acrylic acid. Acrylic acid + Ammonia <=> Acrylamide + H2O (R05551, EC 3.5.1.4). Catalysed by amidase: Thet_1809.
- 2-Phenylacetamide => Phenylacetic acid. 2-Phenylacetamide + H2O <=> Phenylacetic acid + Ammonia (R02540, EC 3.5.1.4). Catalysed by amidase: Thet_1809.
